One subsystem of SRR9275469.asm1 (Gibbons-Lab/2021_microbiome_course_data), a genome-scale metabolic model of an organism or community that the file does not name: 21 reactions and 26 genes.
The model file names no subsystems; reactions are grouped by the subsystem or pathway that their identifiers have in BiGG, VMH, KEGG or MetaCyc, so a group may be only a fragment of its pathway.

- D-Erythrose 4-phosphate + H2O + Phosphoenolpyruvate => 2-Dehydro-3-deoxy-D-arabino-heptonate 7-phosphate + Phosphate in the cytosol. 3-deoxy-D-arabino-heptulosonate 7-phosphate synthetase (EC 2.5.1.54), encoded by k141_37_42.
- 2-Dehydro-3-deoxy-D-arabino-heptonate 7-phosphate => 3-Dehydroquinate + Phosphate in the cytosol. 3-dehydroquinate synthase (EC 4.2.3.4), encoded by k141_55_55.
- 3-Dehydroquinate => 3-Dehydroshikimate + H2O in the cytosol. 3-dehydroquinate dehydratase, irreversible (EC 4.2.1.10), encoded by k141_38_16 or k141_55_55 or k141_60_33.
- 3-Dehydroshikimate + H+ + NADPH <=> NADP+ + Shikimate in the cytosol. Shikimate dehydrogenase (EC 1.1.1.25, 1.1.1.282), encoded by k141_55_214 or k141_55_55.
- ATP + Shikimate => ADP + H+ + Shikimate 5-phosphate in the cytosol. Shikimate kinase (EC 2.7.1.71), encoded by k141_134_42 or k141_55_55.
- Phosphoenolpyruvate + Shikimate 5-phosphate <=> 5-O-(1-Carboxyvinyl)-3-phosphoshikimate + Phosphate in the cytosol. 3-phosphoshikimate 1-carboxyvinyltransferase (EC 2.5.1.19), encoded by k141_55_23 or k141_55_55.
- 5-O-(1-Carboxyvinyl)-3-phosphoshikimate => Chorismate + Phosphate in the cytosol. Chorismate synthase (EC 4.2.3.5), encoded by k141_143_172.
- Chorismate + L-Glutamine => Anthranilate + L-Glutamate + H+ + Pyruvate in the cytosol. Anthranilate synthase (EC 4.1.3.27), encoded by k141_48_127 or k141_48_128 or k141_48_129 or (k141_48_127 and k141_48_129) or (k141_48_128 and k141_48_129).
- Anthranilate + 5-Phospho-alpha-D-ribose 1-diphosphate => Diphosphate + N-(5-Phospho-D-ribosyl)anthranilate in the cytosol. Anthranilate phosphoribosyltransferase (EC 2.4.2.18), encoded by k141_48_127 or k141_48_129.
- N-(5-Phospho-D-ribosyl)anthranilate => 1-(2-Carboxyphenylamino)-1-deoxy-D-ribulose 5-phosphate in the cytosol. Phosphoribosylanthranilate isomerase (irreversible) (EC 5.3.1.24), encoded by k141_103_33 or k141_48_125.
- 1-(2-Carboxyphenylamino)-1-deoxy-D-ribulose 5-phosphate + H+ => C'-(3-Indolyl)-glycerol 3-phosphate + CO2 + H2O in the cytosol. Indole-3-glycerol-phosphate synthase (EC 4.1.1.48), encoded by k141_48_125 or k141_48_126 or k141_48_128.
- C'-(3-Indolyl)-glycerol 3-phosphate + L-Serine => Glyceraldehyde 3-phosphate + H2O + L-Tryptophan in the cytosol. Tryptophan synthase (indoleglycerol phosphate) (EC 4.2.1.20), encoded by k141_48_124 or k141_48_130 or (k141_48_124 and k141_48_130) or (k141_48_124 and k141_60_64) or (k141_48_124 and k141_48_130 and k141_60_64).
- H2O + L-Tryptophan <=> Indole + Ammonium + Pyruvate in the cytosol. Tryptophanase (L-tryptophan) (EC 4.1.99.1), encoded by k141_106_87.
- Indole + L-Serine => H2O + L-Tryptophan in the cytosol. Tryptophan synthase (indole) (EC 4.2.1.122, 4.2.1.20), encoded by k141_48_130 or k141_60_64 or (k141_48_124 and k141_48_130).
- C'-(3-Indolyl)-glycerol 3-phosphate => Glyceraldehyde 3-phosphate + Indole in the cytosol. Tryptophan synthase (indoleglycerol phosphate) (EC 4.1.2.8, 4.2.1.20), encoded by k141_48_124 or k141_48_130 or (k141_48_124 and k141_48_130).
- 2-Oxoglutarate + L-Phenylalanine <=> L-Glutamate + Phenylpyruvate in the cytosol. Phenylalanine transaminase (EC 2.6.1.1, 2.6.1.5, 2.6.1.57, 2.6.1.9), encoded by k141_149_12 or k141_48_47 or k141_50_12 or k141_55_178 or k141_58_150 or k141_60_19 or (k141_149_12 and k141_58_150).
- 2-Oxoglutarate + L-Tyrosine <=> 3-(4-Hydroxyphenyl)pyruvate + L-Glutamate in the cytosol. Tyrosine transaminase (EC 2.6.1.1, 2.6.1.5, 2.6.1.57, 2.6.1.9), encoded by k141_149_12 or k141_48_47 or k141_50_12 or k141_55_178 or k141_58_150 or k141_60_19 or (k141_149_12 and k141_58_150).
- 3-(4-Hydroxyphenyl)pyruvate + L-Glutamate => 2-Oxoglutarate + L-Tyrosine in the cytosol. Tyrosine transaminase  irreversible (EC 2.6.1.1, 2.6.1.5, 2.6.1.57, 2.6.1.9), encoded by k141_50_12.
- Chorismate => Prephenate in the cytosol. Chorismate mutase (EC 5.4.99.5), encoded by k141_37_40 or k141_37_42 or k141_37_43.
- NAD+ + Prephenate => 3-(4-Hydroxyphenyl)pyruvate + CO2 + NADH in the cytosol. Prephenate dehydrogenase (EC 1.3.1.12), encoded by k141_37_43.
- H+ + Prephenate => CO2 + H2O + Phenylpyruvate in the cytosol. Prephenate dehydratase (EC 4.2.1.51, 4.2.1.91), encoded by k141_37_40.

Subsystem: Tyrosine, Tryptophan, and Phenylalanine Metabolism